Pentose phosphate pathway in Staphylococcus aureus subsp aureus 21318
Subsystem of AGORA2 Staphylococcus aureus subsp aureus 21318, a genome-scale metabolic model of Staphylococcus aureus subsp aureus 21318, version 2.01. It holds 20 reactions and 19 genes.

- ATP + 2-deoxy-D-ribose => 2-deoxy-D-ribose 5-phosphate(2-) + ADP + proton in the cytosol. Deoxyribokinase (EC 2.7.1.15), encoded by SA21318_0277.
- 2-deoxy-D-ribose 5-phosphate(2-) <=> Acetaldehyde + Glyceraldehyde 3-phosphate in the cytosol. 2-Deoxy-D-ribose-5-phosphate acetaldehyde-lyase (EC 4.1.2.4), encoded by SA21318_1608.
- Glyceraldehyde 3-phosphate + Sedoheptulose 7-phosphate <=> D-Erythrose 4-phosphate + D-Fructose 6-phosphate in the cytosol. Transaldolase (EC 2.2.1.2), encoded by 904763.3.533_41.peg.
- Sedoheptulose 1,7-bisphosphate <=> Dihydroxyacetone phosphate + D-Erythrose 4-phosphate in the cytosol. Sedoheptulose 1,7-bisphosphate D-glyceraldehyde-3-phosphate-lyase (EC 4.1.2.13), encoded by SA21318_2561 or SA21318_0670.
- D-Erythrose 4-phosphate + D-xylulose 5-phosphate(2-) <=> D-Fructose 6-phosphate + Glyceraldehyde 3-phosphate in the cytosol. Transketolase (EC 2.2.1.1), encoded by 904763.3.1132_42.peg.
- alpha-D-Ribose 5-phosphate + D-xylulose 5-phosphate(2-) <=> Glyceraldehyde 3-phosphate + Sedoheptulose 7-phosphate in the cytosol. Transketolase (EC 2.2.1.1), encoded by 904763.3.1132_42.peg.
- ATP + Sedoheptulose 7-phosphate => ADP + proton + Sedoheptulose 1,7-bisphosphate in the cytosol. ATPSedoheptulose 7-phosphate 1-phosphotransferase (EC 2.7.1.11), encoded by SA21318_0862.
- 2-Deoxy-D-ribose 1-phosphate <=> 2-deoxy-D-ribose 5-phosphate(2-) in the cytosol. 2-Deoxy-D-Ribose 1-Phosphate 1, 5-Phosphomutase Ec:5.4.2.7, encoded by SA21318_0405.
- D-Glucose 6-phosphate + Nicotinamide adenine dinucleotide phosphate => 6-phospho-D-glucono-1,5-lactone + proton + Nicotinamide adenine dinucleotide phosphate - reduced in the cytosol. glucose 6-phosphate dehydrogenase, encoded by SA21318_2026.
- 6-phospho-D-glucono-1,5-lactone + Water => 6-Phospho-D-gluconate + proton in the cytosol. 6-Phosphogluconolactonase (EC 3.1.1.31), encoded by 904763.3.1784_32.peg.
- 6-Phospho-D-gluconate + Nicotinamide adenine dinucleotide phosphate => Carbon dioxide + Nicotinamide adenine dinucleotide phosphate - reduced + D-ribulose 5-phosphate(2-) in the cytosol. Phosphogluconate Dehydrogenase (EC 1.1.1.351, 1.1.1.44), encoded by 904763.3.769_18.peg or 904763.3.770_18.peg.
- D-ribulose 5-phosphate(2-) <=> D-xylulose 5-phosphate(2-) in the cytosol. Ribulose 5-Phosphate 3-Epimerase (EC 5.1.3.1), encoded by SA21318_0536.
- alpha-D-Ribose 5-phosphate <=> D-ribulose 5-phosphate(2-) in the cytosol. Ribose-5-Phosphate Isomerase (EC 5.3.1.6), encoded by SA21318_2773.
- ATP + D-gluconate => 6-Phospho-D-gluconate + ADP + proton in the cytosol. gluconokinase (EC 2.7.1.12), encoded by SA21318_0568.
- alpha-D-Ribose 1-phosphate <=> alpha-D-Ribose 5-phosphate in the cytosol. Phosphopentomutase (EC 5.4.2.-, 5.4.2.2, 5.4.2.7), encoded by SA21318_0405.
- ATP + alpha-D-Ribose 5-phosphate <=> AMP + proton + 5-Phospho-alpha-D-ribose 1-diphosphate in the cytosol. Phosphoribosylpyrophosphate Synthetase (EC 2.7.6.1), encoded by SA21318_1240.
- ATP + D-ribose => ADP + proton + alpha-D-Ribose 5-phosphate in the cytosol. Ribokinase (EC 2.7.1.15), encoded by SA21318_0277.
- ATP + D-ribulose => ADP + proton + D-ribulose 5-phosphate(2-) in the cytosol. D-Ribulokinase (EC 2.7.1.47), encoded by SA21318_1188.
- ATP + L-Ribulose => ADP + proton + L-Ribulose 5-phosphate in the cytosol. L-ribulokinase (L-ribulose) (EC 2.7.1.16), encoded by SA21318_1188.
- Nicotinamide adenine dinucleotide + xylitol <=> proton + Nicotinamide adenine dinucleotide - reduced + D-xylulose in the cytosol. Xylitol Dehydrogenase (D-Xyulose-Forming) (EC 1.1.1.9), encoded by SA21318_0289 or SA21318_0293.